Peptidoglycan Metabolism in an organism or community that the file does not name
Subsystem of iCTH775 (maranasgroup/iCTH669), a genome-scale metabolic model of an organism or community that the file does not name. It holds 4 reactions and 2 genes.
The model file names no subsystems; reactions are grouped by the subsystem or pathway that their identifiers have in BiGG, VMH, KEGG or MetaCyc, so a group may be only a fragment of its pathway.

1. UDP-N-acetylglucosamine-N-acetylmuramyl-(pentapeptide)pyrophosphoryl-undecaprenol N-acetylglucosamine transferase (UAGPT2), EC 2.4.1.227
   MurAcoyl L Ala D gamma Glu L Lys D Ala D Ala diphospho undecaprenol c + UDP N acetylglucosamine c => Undecaprenyl diphospho N acetylmuramoyl N acetylglucosamine L alanyl gamma D glutamyl L lysyl D alanyl D alanine c + UDP_c + H plus c  (cytosol)
   Genes: CLO1313_RS06310_CDS_1
   Rhea 23192, 23193, 23194, 23195; KEGG R05662, R06173; MetaNetX MNXR55984

2. Glutamine synthetase (uaaGgla) (GLNSP2), EC 6.3.5.-
   ATP_c + NH3_c + Undecaprenyl diphospho N acetylmuramoyl N acetylglucosamine L alanyl gamma D glutamyl L lysyl D alanyl D alanine c => ADP_c + H plus c + Phosphate_c + Undecaprenyl diphospho N acetylmuramoyl N acetylglucosamine L alanyl D isoglutaminyl L lysyl D alanyl D alanine c  (cytosol)
   KEGG R05030

3. UDP-N-acetylmuramoyl-L-alanyl-D-glutamyl-L-lysine synthetase (gamma-glutamate) (UAAGLS2), EC 6.3.2.7
   ATP_c + L Lysine c + UDP N acetylmuramoyl L alanyl D glutamate c => ADP_c + H plus c + Phosphate_c + UDP N acetylmuramoyl L alanyl gamma D glutamyl L lysine c  (cytosol)
   KEGG R02786

4. UDP-N-acetylmuramoyl-L-alanyl-D-glutamyl-L-lysyl-D-alanyl-D-alanine synthetase (gamma-glutamate) (UGLDDS2), EC 6.3.2.10
   ATP_c + Ala Ala c + UDP N acetylmuramoyl L alanyl gamma D glutamyl L lysine c => ADP_c + H plus c + Phosphate_c + UDPMurAcoyl L Ala D gamma Glu L Lys D Ala D Ala c  (cytosol)
   Genes: CLO1313_RS06295_CDS_1
   KEGG R04573; MetaNetX MNXR56012

Genes: CLO1313_RS06295_CDS_1, CLO1313_RS06310_CDS_1